One subsystem of Psychrobacter_sp_S38_bc33_testmultiplegenomes (TheMEMOLab/SalmonMicrobialGenomeAtlas_SMGA), a genome-scale metabolic model of an organism or community that the file does not name: 9 reactions and 13 genes.
The model file names no subsystems; reactions are grouped by the subsystem or pathway that their identifiers have in BiGG, VMH, KEGG or MetaCyc, so a group may be only a fragment of its pathway.

reaction | equation | compartment | EC | gene rule | PMID
2S 3R 3 hydroxybutane 1 2 3 tricarboxylate pyruvate lyase succinate forming | Methylisocitrate <=> Pyruvate + Succinate | cytosol | 4.1.3.30 | Psychrobacter_sp._S38_bc33__testmultiplegenomes.RAST.CDS.2494 | -
Propanoate CoA ligase ADP forming | ATP + CoA + Propionate (n-C3:0) => ADP + Phosphate + Propanoyl-CoA | cytosol | 6.2.1.13 | Psychrobacter_sp._S38_bc33__testmultiplegenomes.RAST.CDS.2797 | -
propanoyl CoA phosphate propanoyltransferase | Phosphate + Propanoyl-CoA <=> CoA + Propanoyl phosphate | cytosol | 2.3.1.-, 2.3.1.222, 2.3.1.8 | Psychrobacter_sp._S38_bc33__testmultiplegenomes.RAST.CDS.1349 | -
propanoyl CoA oxaloacetate C propanoyltransferase thioester hydrolysing 1 carboxyethyl forming | H2O + Oxaloacetate + Propanoyl-CoA => H+ + CoA + 2-Methylcitrate | cytosol | 2.3.3.5, 4.1.3.31 | Psychrobacter_sp._S38_bc33__testmultiplegenomes.RAST.CDS.2492 | -
2 Hydroxybutane 1 2 3 tricarboxylate hydro lyase | 2-Methylcitrate <=> H2O + Cis-2-Methylaconitate | cytosol | 4.2.1.79 | Psychrobacter_sp._S38_bc33__testmultiplegenomes.RAST.CDS.2484 or Psychrobacter_sp._S38_bc33__testmultiplegenomes.RAST.CDS.2483 | -
2S 3R 3 Hydroxybutane 1 2 3 tricarboxylate hydro lyase | Methylisocitrate <=> H2O + Cis-2-Methylaconitate | cytosol | 4.2.1.99 | Psychrobacter_sp._S38_bc33__testmultiplegenomes.RAST.CDS.180 | -
Propionyladenylate CoA propionyltransferase | CoA + Propinol adenylate => H+ + AMP + Propanoyl-CoA | cytosol | 6.2.1.1, 6.2.1.17 | Psychrobacter_sp._S38_bc33__testmultiplegenomes.RAST.CDS.1333 | -
Propane 1 3 diol NAD plus 1 oxidoreductase | H+ + NADH + Propanal <=> NAD+ + 1-Propanol | cytosol | 1.1.1.1, 1.1.1.202 | Psychrobacter_sp._S38_bc33__testmultiplegenomes.RAST.CDS.431 or Psychrobacter_sp._S38_bc33__testmultiplegenomes.RAST.CDS.2677 or Psychrobacter_sp._S38_bc33__testmultiplegenomes.RAST.CDS.1015 or Psychrobacter_sp._S38_bc33__testmultiplegenomes.RAST.CDS.2410 | -
R02528 | H+ + NADPH + Methylglyoxal <=> NADP+ + Acetol cytosol | cytosol | 1.1.1.- | Psychrobacter_sp._S38_bc33__testmultiplegenomes.RAST.CDS.2812 | -

Genes: Psychrobacter_sp._S38_bc33__testmultiplegenomes.RAST.CDS.2494, Psychrobacter_sp._S38_bc33__testmultiplegenomes.RAST.CDS.2797, Psychrobacter_sp._S38_bc33__testmultiplegenomes.RAST.CDS.1349, Psychrobacter_sp._S38_bc33__testmultiplegenomes.RAST.CDS.1333, Psychrobacter_sp._S38_bc33__testmultiplegenomes.RAST.CDS.2492, Psychrobacter_sp._S38_bc33__testmultiplegenomes.RAST.CDS.431, Psychrobacter_sp._S38_bc33__testmultiplegenomes.RAST.CDS.2677, Psychrobacter_sp._S38_bc33__testmultiplegenomes.RAST.CDS.1015, Psychrobacter_sp._S38_bc33__testmultiplegenomes.RAST.CDS.2410, Psychrobacter_sp._S38_bc33__testmultiplegenomes.RAST.CDS.2812, Psychrobacter_sp._S38_bc33__testmultiplegenomes.RAST.CDS.2484, Psychrobacter_sp._S38_bc33__testmultiplegenomes.RAST.CDS.2483, Psychrobacter_sp._S38_bc33__testmultiplegenomes.RAST.CDS.180

Subsystem: Propanoate metabolism